Sinorhizobium_meliloti_1021_SEED_model (diCenzo-GC/Tn-Core): Reactions with no subsystem (part 2 of 3)
Organism: Sinorhizobium meliloti 1021
461 reactions and 370 genes.

148. isotetradecanoyl-phosphatidate cytidylyltransferase, EC 2.7.7.41
   1,2-diisotetradecanoyl-sn-glycerol 3-phosphate + CTP <=> CDP-1,2-diisotetradecanoylglycerol + PPi  (cytosol_0)
   Genes: smc02157 or smc02096

149. isotetradecanoyl-CDPdiacylglycerol-serine O-phosphatidyltransferase, EC 2.7.8.8
   CDP-1,2-diisotetradecanoylglycerol + L-Serine => H+ + Diisotetradecanoylphosphatidylserine + CMP  (cytosol_0)
   Genes: smc00552

150. isotetradecanoyl-phosphatidylserine decarboxylase, EC 4.1.1.65
   2 H+ + Diisotetradecanoylphosphatidylserine <=> CO2 + Diisotetradecanoylphosphatidylethanolamine  (cytosol_0)
   Genes: smc00551

151. glycerol-3-phosphate acyltransferase (C16:1), EC 2.3.1.15
   Hexadecenoyl-ACP + Glycerol-3-phosphate => ACP + 1-hexadec-9-enoyl-sn-glycerol 3-phosphate  (cytosol_0)
   Genes: smc01362 and smc01784

152. 1-hexadec-7-enoyl-sn-glycerol 3-phosphate O-acyltransferase (n-C16:1), EC 2.3.1.51
   Hexadecenoyl-ACP + 1-hexadec-9-enoyl-sn-glycerol 3-phosphate => ACP + 1,2-dihexadec-9-enoyl-sn-glycerol 3-phosphate  (cytosol_0)
   Genes: smc02158 or smc01116

153. diacylglycerol kinase (n-C16:1), EC 2.7.1.107
   ATP + 1,2-Diacyl-sn-glycerol dihexadec-9-enoyl <=> ADP + 1,2-dihexadec-9-enoyl-sn-glycerol 3-phosphate  (cytosol_0)
   Genes: smc04213

154. CDP-diacylglycerol synthetase (n-C16:1), EC 2.7.7.41
   1,2-dihexadec-9-enoyl-sn-glycerol 3-phosphate + CTP <=> PPi + CDP-1,2-dihexadec-9-enoylglycerol  (cytosol_0)
   Genes: smc02157 or smc02096

155. Phosphatidylserine syntase (n-C16:1), EC 2.7.8.8
   L-Serine + CDP-1,2-dihexadec-9-enoylglycerol => H+ + phosphatidylserine dihexadec-9-enoyl + CMP  (cytosol_0)
   Genes: smc00552

156. Phosphatidylserine decarboxylase (n-C16:1), EC 4.1.1.65
   2 H+ + phosphatidylserine dihexadec-9-enoyl <=> CO2 + phosphatidylethanolamine dihexadec-9enoyl  (cytosol_0)
   Genes: smc00551

157. Lysophospholipase L1 (2-acylglycerophosphoethanolamine, n-C16:0) (periplasm), EC 3.1.1.5
   H2O + 1-Acyl-sn-glycero-3-phosphoethanolamine hexadecanoyl <=> H+ + Palmitate + Glycerophosphoethanolamine  (cytosol_0)
   Genes: smc04041 or smc02818

158. Lysophospholipase L2 (2-acylglycerophosphoethanolamine, n-C16:0), EC 3.1.1.5
   2-Acyl-sn-glycero-3-phosphoethanolamine (n-C16:0) + H2O <=> H+ + Palmitate + Glycerophosphoethanolamine  (cytosol_0)
   Genes: smc04041 or smc02818

159. Lysophospholipase L2 (2-acylglycerophosphoglycerol, n-C16:0), EC 3.1.1.5
   H2O + 2-Acyl-sn-glycero-3-phosphoglycerol hexadecanoyl <=> H+ + Palmitate + Glycerophosphoglycerol  (cytosol_0)
   Genes: smc04041 or smc02818

160. Lysophospholipase L1 (2-acylglycerophosphoglycerol, n-C16:0) (periplasm), EC 3.1.1.5
   1-Acyl-sn-glycero-3-phosphoglycerol hexadecanoyl + H2O <=> H+ + Palmitate + Glycerophosphoglycerol  (cytosol_0)
   Genes: smc04041 or smc02818

161. Lysophospholipase L1 (2-acylglycerophosphoglycerol, n-C18:0) (periplasm), EC 3.1.1.5
   H2O + 1-Acyl-sn-glycero-3-phosphoglycerol octadecanoyl <=> ocdca + H+ + Glycerophosphoglycerol  (cytosol_0)
   Genes: smc04041 or smc02818

162. Lysophospholipase L2 (2-acylglycerophosphoglycerol, n-C18:0), EC 3.1.1.5
   H2O + 2-Acyl-sn-glycero-3-phosphoglycerol octadecanoyl <=> ocdca + H+ + Glycerophosphoglycerol  (cytosol_0)
   Genes: smc04041 or smc02818

163. Lysophospholipase L2 (2-acylglycerophosphoethanolamine, n-C18:0), EC 3.1.1.5
   2-Acyl-sn-glycero-3-phosphoethanolamine (n-C18:0) + H2O <=> ocdca + H+ + Glycerophosphoethanolamine  (cytosol_0)
   Genes: smc04041 or smc02818

164. Lysophospholipase L1 (2-acylglycerophosphoethanolamine, n-C16:1) (periplasm), EC 3.1.1.5
   H2O + 1-Acyl-sn-glycero-3-phosphoethanolamine hexadec-9-enoyl <=> H+ + hexadecenoate + Glycerophosphoethanolamine  (cytosol_0)
   Genes: smc04041 or smc02818

165. Lysophospholipase L1 (2-acylglycerophosphoethanolamine, n-C18:1) (periplasm), EC 3.1.1.5
   H2O + L-2-Lysophosphatidylethanolamine <=> octadecenoate + H+ + Glycerophosphoethanolamine  (cytosol_0)
   Genes: smc04041 or smc02818

166. Lysophospholipase L2 (2-acylglycerophosphoethanolamine, n-C18:1), EC 3.1.1.5
   H2O + 2-Acyl-sn-glycero-3-phosphoethanolamine octadec-11-enoyl <=> octadecenoate + H+ + Glycerophosphoethanolamine  (cytosol_0)
   Genes: smc04041 or smc02818

167. Lysophospholipase L1 (2-acylglycerophosphoethanolamine, n-C12:0) (periplasm), EC 3.1.1.5
   1-Acyl-sn-glycero-3-phosphoethanolamine dodecanoyl + H2O <=> H+ + ddca + Glycerophosphoethanolamine  (cytosol_0)
   Genes: smc04041 or smc02818

168. Lysophospholipase L2 (2-acylglycerophosphoethanolamine, n-C12:0), EC 3.1.1.5
   2-Acyl-sn-glycero-3-phosphoethanolamine dodecanoyl + H2O <=> H+ + ddca + Glycerophosphoethanolamine  (cytosol_0)
   Genes: smc04041 or smc02818

169. Lysophospholipase L2 (2-acylglycerophosphoethanolamine, n-C16:1), EC 3.1.1.5
   2-Acyl-sn-glycero-3-phosphoethanolamine hexadec-9-enoyl + H2O <=> H+ + hexadecenoate + Glycerophosphoethanolamine  (cytosol_0)
   Genes: smc04041 or smc02818

170. Lysophospholipase L1 (2-acylglycerophosphoethanolamine, n-C14:1) (periplasm), EC 3.1.1.5
   H2O + 1-Acyl-sn-glycero-3-phosphoethanolamine tetradec-7-enoyl <=> H+ + Glycerophosphoethanolamine + tetradecenoate  (cytosol_0)
   Genes: smc04041 or smc02818

171. Lysophospholipase L1 (2-acylglycerophosphoethanolamine, n-C14:0) (periplasm), EC 3.1.1.5
   H2O + 1-Acyl-sn-glycero-3-phosphoethanolamine tetradecanoyl <=> H+ + Myristic acid + Glycerophosphoethanolamine  (cytosol_0)
   Genes: smc04041 or smc02818

172. Lysophospholipase L2 (2-acylglycerophosphoethanolamine, n-C14:0), EC 3.1.1.5
   2-Acyl-sn-glycero-3-phosphoethanolamine tetradecanoyl + H2O <=> H+ + Myristic acid + Glycerophosphoethanolamine  (cytosol_0)
   Genes: smc04041 or smc02818

173. Lysophospholipase L1 (2-acylglycerophosphoglycerol, n-C14:0) (periplasm), EC 3.1.1.5
   H2O + 1-Acyl-sn-glycero-3-phosphoglycerol tetradecanoyl <=> H+ + Myristic acid + Glycerophosphoglycerol  (cytosol_0)
   Genes: smc04041 or smc02818

174. Lysophospholipase L1 (2-acylglycerophosphoglycerol, n-C12:0) (periplasm), EC 3.1.1.5
   1-Acyl-sn-glycero-3-phosphoglycerol dodecanoyl + H2O <=> H+ + ddca + Glycerophosphoglycerol  (cytosol_0)
   Genes: smc04041 or smc02818

175. Lysophospholipase L2 (2-acylglycerophosphoglycerol, n-C12:0), EC 3.1.1.5
   2-Acyl-sn-glycero-3-phosphoglycerol dodecanoyl + H2O <=> H+ + ddca + Glycerophosphoglycerol  (cytosol_0)
   Genes: smc04041 or smc02818

176. Lysophospholipase L2 (2-acylglycerophosphoglycerol, n-C16:1), EC 3.1.1.5
   H2O + 2-Acyl-sn-glycero-3-phosphoglycerol hexadec-9-enoyl <=> H+ + hexadecenoate + Glycerophosphoglycerol  (cytosol_0)
   Genes: smc04041 or smc02818

177. Lysophospholipase L2 (2-acylglycerophosphoglycerol, n-C14:0), EC 3.1.1.5
   H2O + 2-Acyl-sn-glycero-3-phosphoglycerol tetradecanoyl <=> H+ + Myristic acid + Glycerophosphoglycerol  (cytosol_0)
   Genes: smc04041 or smc02818

178. fatty-acid--CoA ligase (hexadecenoate), peroxisomal, EC 6.2.1.3
   H+ + ATP + hexadecenoate + CoA => Hexadecenoyl-CoA + AMP + PPi  (cytosol_0)
   Genes: smc00592 or smc02162 or smc00965 or smc00261

179. fatty-acid--CoA ligase (octadecenoate), EC 6.2.1.3
   octadecenoate + H+ + ATP + CoA => AMP + Octadecenoyl-CoA + PPi  (cytosol_0)
   Genes: smc00592 or smc02162 or smc00965 or smc00261

180. stearoyl-1-acylglycerol-3-phosphate O-acyltransferase, EC 2.3.1.51
   1-octadecanoyl-sn-glycerol 3-phosphate + strcoa => 1,2-dioctadecanoyl-sn-glycerol 3-phosphate + CoA  (cytosol_0)
   Genes: smc02158 or smc01116

181. CDP-diacylglycerol synthetase (n-C18:0), EC 2.7.7.41
   1,2-dioctadecanoyl-sn-glycerol 3-phosphate + CTP <=> CDP-1,2-dioctadecanoylglycerol + PPi  (cytosol_0)
   Genes: smc02157 or smc02096

182. Phosphatidylserine syntase (n-C18:0), EC 2.7.8.8
   CDP-1,2-dioctadecanoylglycerol + L-Serine => H+ + phosphatidylserine dioctadecanoyl + CMP  (cytosol_0)
   Genes: smc00552

183. Phosphatidylserine decarboxylase (n-C18:0), EC 4.1.1.65
   2 H+ + phosphatidylserine dioctadecanoyl <=> phosphatidylethanolamine dioctadecanoyl + CO2  (cytosol_0)
   Genes: smc00551

184. diacylglycerol kinase (n-C18:0), EC 2.7.1.107
   ATP + 1,2-Diacyl-sn-glycerol dioctadecanoyl <=> 1,2-dioctadecanoyl-sn-glycerol 3-phosphate + ADP  (cytosol_0)
   Genes: smc04213

185. Nod factor sulfotransferase
   Acylated, acetylated, deacetylated tetra-GlcNac + 3-phosphoadenylylsulfate <=> Adenosine 3-5-bisphosphate + Nod factor  (cytosol_0)
   Genes: sma0851

186. Adenosine 3',5'-bisphosphate 3'(2')-phosphohydrolase, EC 3.1.3.7
   Adenosine 3-5-bisphosphate + H2O => H+ + AMP + Phosphate  (cytosol_0)
   Genes: smb21225 or smc01952

187. 1-tetradec-7-enoyl-sn-glycerol 3-phosphate O-acyltransferase (n-C14:1), EC 2.3.1.51
   Tetradecenoyl-ACP + 1-tetradec-7-enoyl-sn-glycerol 3-phosphate => ACP + 1,2-ditetradec-7-enoyl-sn-glycerol 3-phosphate  (cytosol_0)
   Genes: smc02158 or smc01116

188. CDP-diacylglycerol synthetase (n-C14:1), EC 2.7.7.41
   1,2-ditetradec-7-enoyl-sn-glycerol 3-phosphate + CTP <=> PPi + CDP-1,2-ditetradec-7-enoylglycerol  (cytosol_0)
   Genes: smc02157 or smc02096

189. Phosphatidylserine syntase (n-C14:1), EC 2.7.8.8
   L-Serine + CDP-1,2-ditetradec-7-enoylglycerol => H+ + phosphatidylserine ditetradec-7-enoyl + CMP  (cytosol_0)
   Genes: smc00552

190. Phosphatidylserine decarboxylase (n-C14:1), EC 4.1.1.65
   2 H+ + phosphatidylserine ditetradec-7-enoyl <=> phosphatidylethanolamine ditetradec-7-enoyl + CO2  (cytosol_0)
   Genes: smc00551

191. diacylglycerol kinase (n-C14:1), EC 2.7.1.107
   1,2-Diacyl-sn-glycerol ditetradec-7-enoyl + ATP <=> ADP + 1,2-ditetradec-7-enoyl-sn-glycerol 3-phosphate  (cytosol_0)
   Genes: smc04213

192. Lysophospholipase L1 (2-acylglycerophosphotidate, n-C14:1) (periplasm), EC 3.1.1.5
   H2O + 1-tetradec-7-enoyl-sn-glycerol 3-phosphate => H+ + Glycerol-3-phosphate + tetradecenoate  (cytosol_0)
   Genes: smc04041 or smc02818

193. 3-oxoacyl-[acyl-carrier-protein] synthase (n-C16:1), EC 2.3.1.41
   H+ + Malonyl-acyl-carrierprotein- + Tetradecenoyl-ACP => CO2 + ACP + 3-oxo-cis-palm-9-eoyl-[acyl-carrier protein]  (cytosol_0)
   Genes: sma0853 and sma0852

194. 3-oxoacyl-[acyl-carrier-protein] reductase (n-C16:1), EC 1.1.1.100
   H+ + NADPH + 3-oxo-cis-palm-9-eoyl-[acyl-carrier protein] <=> NADP + (R)-3-hydroxy-cis-palm-9-eoyl-[acyl-carrier protein]  (cytosol_0)
   Genes: sma0854

195. 3-hydroxyacyl-[acyl-carrier-protein] dehydratase (n-C16:1), EC 4.2.1.-
   (R)-3-hydroxy-cis-palm-9-eoyl-[acyl-carrier protein] <=> H2O + trans-2-cis-9-palmitoleoyl-[acyl-carrier protein]  (cytosol_0)
   Genes: sma0854

196. 4-methyl-3-oxo-hexanoyl-ACP:NADP+ oxidoreductase, EC 1.1.1.0
   4-methyl-3-oxo-hexanoyl-ACP + H+ + NADPH <=> NADP + 4-methyl-3-hydroxy-hexanoyl-ACP  (cytosol_0)
   Genes: smc02522 or smc00778 or smc00264 or smb20871 or sma1629 or sma1398 or smc02037 or smc00372 or smc01157 or smc00136 or smc01571 or sma2019 or smc00572 or smc04391 or smc02041 or smb21474 or sma2165 or sma1367 or smb20210 or smc01991 or sma1629 or smc00268 or smc00880

197. 4-methyl-3-hydroxy-hexanoyl-ACP hydro-lyase, EC 4.2.1.0
   4-methyl-3-hydroxy-hexanoyl-ACP <=> H2O + 4-methyl-trans-hex-2-enoyl-ACP  (cytosol_0)
   Genes: smc02092 or smc04277

198. 4-methyl-trans-hex-2-enoyl-ACP:NADP+ oxidoreductase (A-specific), EC 1.3.1.0
   H+ + 4-methyl-trans-hex-2-enoyl-ACP + NADPH => NADP + 4-methyl-hexanoyl-ACP  (cytosol_0)
   Genes: smb20493

199. 4-methyl-hexanoyl-ACP:malonyl-[acyl-carrier-protein] C-acyltransferase (decarboxylating), EC 2.3.1.0
   H+ + Malonyl-acyl-carrierprotein- + 4-methyl-hexanoyl-ACP => ACP + CO2 + 6-methyl-3-oxo-octanoyl-ACP  (cytosol_0)
   Genes: (smc01785 and (smc00574 or smc04273 or smc04275)) or smc00327

200. 6-methyl-3-oxo-octanoyl-ACP:NADP+ oxidoreductase, EC 1.1.1.0
   H+ + 6-methyl-3-oxo-octanoyl-ACP + NADPH <=> 6-methyl-3-hydroxy-octanoyl-ACP + NADP  (cytosol_0)
   Genes: smc02522 or smc00778 or smc00264 or smb20871 or sma1629 or sma1398 or smc02037 or smc00372 or smc01157 or smc00136 or smc01571 or sma2019 or smc00572 or smc04391 or smc02041 or smb21474 or sma2165 or sma1367 or smb20210 or smc01991 or sma1629 or smc00268 or smc00880

201. 6-methyl-3-hydroxy-octanoyl-ACP hydro-lyase, EC 4.2.1.0
   6-methyl-3-hydroxy-octanoyl-ACP <=> H2O + 6-methyl-trans-oct-2-enoyl-ACP  (cytosol_0)
   Genes: smc02092 or smc04277

202. 6-methyl-trans-oct-2-enoyl-ACP:NAD+ oxidoreductase (A-specific), EC 1.3.1.0
   H+ + NADH + 6-methyl-trans-oct-2-enoyl-ACP => 6-methyl-octanoyl-ACP + NAD  (cytosol_0)
   Genes: smc00005 or smc00326

203. 6-methyl-octanoyl-ACP:malonyl-[acyl-carrier-protein] C-acyltransferase (decarboxylating), EC 2.3.1.0
   H+ + 6-methyl-octanoyl-ACP + Malonyl-acyl-carrierprotein- => ACP + CO2 + 8-methyl-3-oxo-decanoyl-ACP  (cytosol_0)
   Genes: (smc01785 and (smc00574 or smc04273 or smc04275)) or smc00327

204. 8-methyl-3-oxo-decanoyl-ACP:NADP+ oxidoreductase, EC 1.1.1.0
   H+ + 8-methyl-3-oxo-decanoyl-ACP + NADPH <=> NADP + 8-methyl-3-hydroxy-decanoyl-ACP  (cytosol_0)
   Genes: smc02522 or smc00778 or smc00264 or smb20871 or sma1629 or sma1398 or smc02037 or smc00372 or smc01157 or smc00136 or smc01571 or sma2019 or smc00572 or smc04391 or smc02041 or smb21474 or sma2165 or sma1367 or smb20210 or smc01991 or sma1629 or smc00268 or smc00880

205. 8-methyl-3-hydroxy-decanoyl-ACP hydro-lyase, EC 4.2.1.0
   8-methyl-3-hydroxy-decanoyl-ACP <=> 8-methyl-trans-dec-2-enoyl-ACP + H2O  (cytosol_0)
   Genes: smc02092 or smc04277

206. 8-methyl-trans-dec-2-enoyl-ACP:NADP+ oxidoreductase (A-specific), EC 1.3.1.0
   8-methyl-trans-dec-2-enoyl-ACP + H+ + NADPH => 8-methyl-decanoyl-ACP + NADP  (cytosol_0)
   Genes: smb20493

207. 8-methyl-decanoyl-ACP:malonyl-[acyl-carrier-protein] C-acyltransferase (decarboxylating), EC 2.3.1.0
   8-methyl-decanoyl-ACP + H+ + Malonyl-acyl-carrierprotein- => ACP + CO2 + 10-methyl-3-oxo-dodecanoyl-ACP  (cytosol_0)
   Genes: (smc01785 and (smc00574 or smc04273 or smc04275)) or smc00327

208. 10-methyl-3-oxo-dodecanoyl-ACP:NADP+ oxidoreductase, EC 1.1.1.0
   H+ + 10-methyl-3-oxo-dodecanoyl-ACP + NADPH <=> 10-methyl-3-hydroxy-dodecanoyl-ACP + NADP  (cytosol_0)
   Genes: smc02522 or smc00778 or smc00264 or smb20871 or sma1629 or sma1398 or smc02037 or smc00372 or smc01157 or smc00136 or smc01571 or sma2019 or smc00572 or smc04391 or smc02041 or smb21474 or sma2165 or sma1367 or smb20210 or smc01991 or sma1629 or smc00268 or smc00880

209. 10-methyl-3-hydroxy-dodecanoyl-ACP hydro-lyase, EC 4.2.1.0
   10-methyl-3-hydroxy-dodecanoyl-ACP <=> H2O + 10-methyl-trans-dodec-2-enoyl-ACP  (cytosol_0)
   Genes: smc02092 or smc04277

210. 10-methyl-trans-dodec-2-enoyl-ACP:NAD+ oxidoreductase (A-specific), EC 1.3.1.0
   H+ + NADH + 10-methyl-trans-dodec-2-enoyl-ACP => 10-methyl-dodecanoyl-ACP + NAD  (cytosol_0)
   Genes: smc00005 or smc00326

211. 10-methyl-dodecanoyl-ACP:malonyl-[acyl-carrier-protein] C-acyltransferase (decarboxylating), EC 2.3.1.0
   10-methyl-dodecanoyl-ACP + H+ + Malonyl-acyl-carrierprotein- => ACP + CO2 + 12-methyl-3-oxo-tetra-decanoyl-ACP  (cytosol_0)
   Genes: (smc01785 and (smc00574 or smc04273 or smc04275)) or smc00327

212. 12-methyl-3-oxo-tetra-decanoyl-ACP:NADP+ oxidoreductase, EC 1.1.1.0
   H+ + 12-methyl-3-oxo-tetra-decanoyl-ACP + NADPH <=> 12-methyl-3-hydroxy-tetra-decanoyl-ACP + NADP  (cytosol_0)
   Genes: smc02522 or smc00778 or smc00264 or smb20871 or sma1629 or sma1398 or smc02037 or smc00372 or smc01157 or smc00136 or smc01571 or sma2019 or smc00572 or smc04391 or smc02041 or smb21474 or sma2165 or sma1367 or smb20210 or smc01991 or sma1629 or smc00268 or smc00880

213. 12-methyl-3-hydroxy-tetra-decanoyl-ACP hydro-lyase, EC 4.2.1.0
   12-methyl-3-hydroxy-tetra-decanoyl-ACP <=> H2O + 12-methyl-trans-tetra-dec-2-enoyl-ACP  (cytosol_0)
   Genes: smc02092 or smc04277

214. 12-methyl-trans-tetra-dec-2-enoyl-ACP:NAD+ oxidoreductase (A-specific), EC 1.3.1.0
   H+ + NADH + 12-methyl-trans-tetra-dec-2-enoyl-ACP => 12-methyl-tetra-decanoyl-ACP + NAD  (cytosol_0)
   Genes: smc00005 or smc00326

215. 12-methyl-tetra-decanoyl-ACP:malonyl-[acyl-carrier-protein] C-acyltransferase (decarboxylating), EC 2.3.1.0
   12-methyl-tetra-decanoyl-ACP + H+ + Malonyl-acyl-carrierprotein- => ACP + CO2 + 14-methyl-3-oxo-hexa-decanoyl-ACP  (cytosol_0)
   Genes: (smc01785 and (smc00574 or smc04273 or smc04275)) or smc00327

216. 14-methyl-3-oxo-hexa-decanoyl-ACP:NADP+ oxidoreductase, EC 1.1.1.0
   H+ + 14-methyl-3-oxo-hexa-decanoyl-ACP + NADPH <=> 14-methyl-3-hydroxy-hexa-decanoyl-ACP + NADP  (cytosol_0)
   Genes: smc02522 or smc00778 or smc00264 or smb20871 or sma1629 or sma1398 or smc02037 or smc00372 or smc01157 or smc00136 or smc01571 or sma2019 or smc00572 or smc04391 or smc02041 or smb21474 or sma2165 or sma1367 or smb20210 or smc01991 or sma1629 or smc00268 or smc00880

217. 14-methyl-3-hydroxy-hexa-decanoyl-ACP hydro-lyase, EC 4.2.1.0
   14-methyl-3-hydroxy-hexa-decanoyl-ACP <=> 14-methyl-trans-hexa-dec-2-enoyl-ACP + H2O  (cytosol_0)
   Genes: smc02092 or smc04277

218. 14-methyl-trans-hexa-dec-2-enoyl-ACP:NADP+ oxidoreductase (A-specific), EC 1.3.1.0
   14-methyl-trans-hexa-dec-2-enoyl-ACP + H+ + NADPH => 14-methyl-hexa-decanoyl-ACP + NADP  (cytosol_0)
   Genes: smb20493

219. 14-methyl-hexa-decanoyl-ACP:[acyl-carrier-protein] transferase, EC 2.3.1.0
   14-methyl-hexa-decanoyl-ACP + CoA => fa12coa + ACP  (cytosol_0)
   Genes: unknown gene

220. 14-methyl-trans-hexa-dec-2-enoyl-ACP:NAD+ oxidoreductase (A-specific), EC 1.3.1.0
   14-methyl-trans-hexa-dec-2-enoyl-ACP + H+ + NADH => 14-methyl-hexa-decanoyl-ACP + NAD  (cytosol_0)
   Genes: smc00005 or smc00326

221. 12-methyl-trans-tetra-dec-2-enoyl-ACP:NADP+ oxidoreductase (A-specific), EC 1.3.1.0
   H+ + 12-methyl-trans-tetra-dec-2-enoyl-ACP + NADPH => 12-methyl-tetra-decanoyl-ACP + NADP  (cytosol_0)
   Genes: smb20493

222. 10-methyl-trans-dodec-2-enoyl-ACP:NADP+ oxidoreductase (A-specific), EC 1.3.1.0
   H+ + 10-methyl-trans-dodec-2-enoyl-ACP + NADPH => 10-methyl-dodecanoyl-ACP + NADP  (cytosol_0)
   Genes: smb20493

223. 8-methyl-trans-dec-2-enoyl-ACP:NAD+ oxidoreductase (A-specific), EC 1.3.1.0
   8-methyl-trans-dec-2-enoyl-ACP + H+ + NADH => 8-methyl-decanoyl-ACP + NAD  (cytosol_0)
   Genes: smc00005 or smc00326

224. 6-methyl-trans-oct-2-enoyl-ACP:NADP+ oxidoreductase (A-specific), EC 1.3.1.0
   H+ + 6-methyl-trans-oct-2-enoyl-ACP + NADPH => NADP + 6-methyl-octanoyl-ACP  (cytosol_0)
   Genes: smb20493

225. 4-methyl-trans-hex-2-enoyl-ACP:NAD+ oxidoreductase (A-specific), EC 1.3.1.0
   H+ + 4-methyl-trans-hex-2-enoyl-ACP + NADH => NAD + 4-methyl-hexanoyl-ACP  (cytosol_0)
   Genes: smc00005 or smc00326

226. 3-Hydroxyoctodecanoyl-ACP:NADP+ oxidoreductase, EC 1.1.1.0
   H+ + 3-Oxooctodecanoyl-ACP + NADPH <=> NADP + 3-Hydroxyoctodecanoyl-ACP  (cytosol_0)
   Genes: smc02522 or smc00778 or smc00264 or smb20871 or sma1629 or sma1398 or smc02037 or smc00372 or smc01157 or smc00136 or smc01571 or sma2019 or smc00572 or smc04391 or smc02041 or smb21474 or sma2165 or sma1367 or smb20210 or smc01991 or sma1629 or smc00268 or smc00880

227. trans-Octodec-2-enoyl-ACP hydro-lyase, EC 4.2.1.0
   3-Hydroxyoctodecanoyl-ACP <=> H2O + trans-Octodec-2-enoyl-ACP  (cytosol_0)
   Genes: smc02092 or smc04277

228. Octodecanoyl-ACP:NADP+ oxidoreductase (A-specific), EC 1.3.1.0
   H+ + trans-Octodec-2-enoyl-ACP + NADPH => NADP + Octodecanoyl-ACP  (cytosol_0)
   Genes: smb20493

229. trans-Octodec-2-enoyl-ACP:NAD+ oxidoreductase (A-specific), EC 1.3.1.0
   H+ + NADH + trans-Octodec-2-enoyl-ACP => Octodecanoyl-ACP + NAD  (cytosol_0)
   Genes: smc00005 or smc00326

230. 9-methyl-decanoyl-ACP:malonyl-[acyl-carrier-protein] C-acyltransferase (decarboxylating), EC 2.3.1.0
   9-methyl-decanoyl-ACP + H+ + Malonyl-acyl-carrierprotein- => ACP + CO2 + 11-methyl-3-oxo-dodecanoyl-ACP  (cytosol_0)
   Genes: (smc01785 and (smc00574 or smc04273 or smc04275)) or smc00327

231. 11-methyl-3-oxo-dodecanoyl-ACP:NADP+ oxidoreductase, EC 1.1.1.0
   H+ + 11-methyl-3-oxo-dodecanoyl-ACP + NADPH <=> 11-methyl-3-hydroxy-dodecanoyl-ACP + NADP  (cytosol_0)
   Genes: smc02522 or smc00778 or smc00264 or smb20871 or sma1629 or sma1398 or smc02037 or smc00372 or smc01157 or smc00136 or smc01571 or sma2019 or smc00572 or smc04391 or smc02041 or smb21474 or sma2165 or sma1367 or smb20210 or smc01991 or sma1629 or smc00268 or smc00880

232. 11-methyl-3-hydroxy-dodecanoyl-ACP hydro-lyase, EC 4.2.1.0
   11-methyl-3-hydroxy-dodecanoyl-ACP <=> H2O + 11-methyl-trans-dodec-2-enoyl-ACP  (cytosol_0)
   Genes: smc02092 or smc04277

233. 11-methyl-trans-dodec-2-enoyl-ACP:NAD+ oxidoreductase (A-specific), EC 1.3.1.0
   H+ + NADH + 11-methyl-trans-dodec-2-enoyl-ACP => NAD + 11-methyl-dodecanoyl-ACP  (cytosol_0)
   Genes: smc00005 or smc00326

234. 11-methyl-dodecanoyl-ACP:malonyl-[acyl-carrier-protein] C-acyltransferase (decarboxylating), EC 2.3.1.0
   H+ + Malonyl-acyl-carrierprotein- + 11-methyl-dodecanoyl-ACP => 13-methyl-3-oxo-tetra-decanoyl-ACP + ACP + CO2  (cytosol_0)
   Genes: (smc01785 and (smc00574 or smc04273 or smc04275)) or smc00327

235. 13-methyl-3-oxo-tetra-decanoyl-ACP:NADP+ oxidoreductase, EC 1.1.1.0
   13-methyl-3-oxo-tetra-decanoyl-ACP + H+ + NADPH <=> NADP + 13-methyl-3-hydroxy-tetra-decanoyl-ACP  (cytosol_0)
   Genes: smc02522 or smc00778 or smc00264 or smb20871 or sma1629 or sma1398 or smc02037 or smc00372 or smc01157 or smc00136 or smc01571 or sma2019 or smc00572 or smc04391 or smc02041 or smb21474 or sma2165 or sma1367 or smb20210 or smc01991 or sma1629 or smc00268 or smc00880

236. 13-methyl-3-hydroxy-tetra-decanoyl-ACP hydro-lyase, EC 4.2.1.0
   13-methyl-3-hydroxy-tetra-decanoyl-ACP <=> H2O + 13-methyl-trans-tetra-dec-2-enoyl-ACP  (cytosol_0)
   Genes: smc02092 or smc04277

237. 13-methyl-trans-tetra-dec-2-enoyl-ACP:NAD+ oxidoreductase (A-specific), EC 1.3.1.0
   H+ + NADH + 13-methyl-trans-tetra-dec-2-enoyl-ACP => 13-methyl-tetra-decanoyl-ACP + NAD  (cytosol_0)
   Genes: smc00005 or smc00326

238. 13-methyl-tetra-decanoyl-ACP:malonyl-[acyl-carrier-protein] C-acyltransferase (decarboxylating), EC 2.3.1.0
   13-methyl-tetra-decanoyl-ACP + H+ + Malonyl-acyl-carrierprotein- => 15-methyl-3-oxo-hexa-decanoyl-ACP + ACP + CO2  (cytosol_0)
   Genes: (smc01785 and (smc00574 or smc04273 or smc04275)) or smc00327

239. 15-methyl-3-oxo-hexa-decanoyl-ACP:NADP+ oxidoreductase, EC 1.1.1.0
   15-methyl-3-oxo-hexa-decanoyl-ACP + H+ + NADPH <=> NADP + 15-methyl-3-hydroxy-hexa-decanoyl-ACP  (cytosol_0)
   Genes: smc02522 or smc00778 or smc00264 or smb20871 or sma1629 or sma1398 or smc02037 or smc00372 or smc01157 or smc00136 or smc01571 or sma2019 or smc00572 or smc04391 or smc02041 or smb21474 or sma2165 or sma1367 or smb20210 or smc01991 or sma1629 or smc00268 or smc00880

240. 15-methyl-3-hydroxy-hexa-decanoyl-ACP hydro-lyase, EC 4.2.1.0
   15-methyl-3-hydroxy-hexa-decanoyl-ACP <=> H2O + 15-methyl-trans-hexa-dec-2-enoyl-ACP  (cytosol_0)
   Genes: smc02092 or smc04277

241. 15-methyl-trans-hexa-dec-2-enoyl-ACP:NAD+ oxidoreductase (A-specific), EC 1.3.1.0
   H+ + NADH + 15-methyl-trans-hexa-dec-2-enoyl-ACP => NAD + 15-methyl-hexa-decanoyl-ACP  (cytosol_0)
   Genes: smc00005 or smc00326

242. 15-methyl-hexa-decanoyl-ACP:[acyl-carrier-protein] transferase, EC 2.3.1.0
   15-methyl-hexa-decanoyl-ACP + CoA => ACP + fa11coa  (cytosol_0)
   Genes: unknown gene

243. 15-methyl-trans-hexa-dec-2-enoyl-ACP:NADP+ oxidoreductase (A-specific), EC 1.3.1.0
   H+ + 15-methyl-trans-hexa-dec-2-enoyl-ACP + NADPH => NADP + 15-methyl-hexa-decanoyl-ACP  (cytosol_0)
   Genes: smb20493

244. 13-methyl-trans-tetra-dec-2-enoyl-ACP:NADP+ oxidoreductase (A-specific), EC 1.3.1.0
   H+ + 13-methyl-trans-tetra-dec-2-enoyl-ACP + NADPH => 13-methyl-tetra-decanoyl-ACP + NADP  (cytosol_0)
   Genes: smb20493

245. 11-methyl-trans-dodec-2-enoyl-ACP:NADP+ oxidoreductase (A-specific), EC 1.3.1.0
   H+ + 11-methyl-trans-dodec-2-enoyl-ACP + NADPH => NADP + 11-methyl-dodecanoyl-ACP  (cytosol_0)
   Genes: smb20493

246. 6-methyl-heptanoyl-ACP:malonyl-[acyl-carrier-protein] C-acyltransferase (decarboxylating), EC 2.3.1.0
   H+ + Malonyl-acyl-carrierprotein- + 6-methyl-heptanoyl-ACP => 8-methyl-3-oxo-nonanoyl-ACP + ACP + CO2  (cytosol_0)
   Genes: (smc01785 and (smc00574 or smc04273 or smc04275)) or smc00327

247. 8-methyl-3-oxo-nonanoyl-ACP:NADP+ oxidoreductase, EC 1.1.1.0
   8-methyl-3-oxo-nonanoyl-ACP + H+ + NADPH <=> 8-methyl-3-hydroxy-nonanoyl-ACP + NADP  (cytosol_0)
   Genes: smc02522 or smc00778 or smc00264 or smb20871 or sma1629 or sma1398 or smc02037 or smc00372 or smc01157 or smc00136 or smc01571 or sma2019 or smc00572 or smc04391 or smc02041 or smb21474 or sma2165 or sma1367 or smb20210 or smc01991 or sma1629 or smc00268 or smc00880

248. 8-methyl-3-hydroxy-nonanoyl-ACP hydro-lyase, EC 4.2.1.0
   8-methyl-3-hydroxy-nonanoyl-ACP <=> 8-methyl-trans-non-2-enoyl-ACP + H2O  (cytosol_0)
   Genes: smc02092 or smc04277

249. 8-methyl-trans-non-2-enoyl-ACP:NAD+ oxidoreductase (A-specific), EC 1.3.1.0
   8-methyl-trans-non-2-enoyl-ACP + H+ + NADH => 8-methyl-nonanoyl-ACP + NAD  (cytosol_0)
   Genes: smc00005 or smc00326

250. 8-methyl-nonanoyl-ACP:malonyl-[acyl-carrier-protein] C-acyltransferase (decarboxylating), EC 2.3.1.0
   8-methyl-nonanoyl-ACP + H+ + Malonyl-acyl-carrierprotein- => ACP + 10-methyl-3-oxo-undecanoyl-ACP + CO2  (cytosol_0)
   Genes: (smc01785 and (smc00574 or smc04273 or smc04275)) or smc00327

251. 10-methyl-3-oxo-undecanoyl-ACP:NADP+ oxidoreductase, EC 1.1.1.0
   H+ + 10-methyl-3-oxo-undecanoyl-ACP + NADPH <=> NADP + 10-methyl-3-hydroxy-undecanoyl-ACP  (cytosol_0)
   Genes: smc02522 or smc00778 or smc00264 or smb20871 or sma1629 or sma1398 or smc02037 or smc00372 or smc01157 or smc00136 or smc01571 or sma2019 or smc00572 or smc04391 or smc02041 or smb21474 or sma2165 or sma1367 or smb20210 or smc01991 or sma1629 or smc00268 or smc00880

252. 10-methyl-3-hydroxy-undecanoyl-ACP hydro-lyase, EC 4.2.1.0
   10-methyl-3-hydroxy-undecanoyl-ACP <=> H2O + 10-methyl-trans-undec-2-enoyl-ACP  (cytosol_0)
   Genes: smc02092 or smc04277

253. 10-methyl-trans-undec-2-enoyl-ACP:NAD+ oxidoreductase (A-specific), EC 1.3.1.0
   H+ + NADH + 10-methyl-trans-undec-2-enoyl-ACP => NAD + 10-methyl-undecanoyl-ACP  (cytosol_0)
   Genes: smc00005 or smc00326

254. 10-methyl-undecanoyl-ACP:malonyl-[acyl-carrier-protein] C-acyltransferase (decarboxylating), EC 2.3.1.0
   H+ + Malonyl-acyl-carrierprotein- + 10-methyl-undecanoyl-ACP => 12-methyl-3-oxo-tridecanoyl-ACP + ACP + CO2  (cytosol_0)
   Genes: (smc01785 and (smc00574 or smc04273 or smc04275)) or smc00327

255. 12-methyl-3-oxo-tridecanoyl-ACP:NADP+ oxidoreductase, EC 1.1.1.0
   12-methyl-3-oxo-tridecanoyl-ACP + H+ + NADPH <=> NADP + 12-methyl-3-hydroxy-tridecanoyl-ACP  (cytosol_0)
   Genes: smc02522 or smc00778 or smc00264 or smb20871 or sma1629 or sma1398 or smc02037 or smc00372 or smc01157 or smc00136 or smc01571 or sma2019 or smc00572 or smc04391 or smc02041 or smb21474 or sma2165 or sma1367 or smb20210 or smc01991 or sma1629 or smc00268 or smc00880

256. 12-methyl-3-hydroxy-tridecanoyl-ACP hydro-lyase, EC 4.2.1.0
   12-methyl-3-hydroxy-tridecanoyl-ACP <=> H2O + 12-methyl-trans-tridec-2-enoyl-ACP  (cytosol_0)
   Genes: smc02092 or smc04277

257. 12-methyl-trans-tridec-2-enoyl-ACP:NADP+ oxidoreductase (A-specific), EC 1.3.1.0
   H+ + 12-methyl-trans-tridec-2-enoyl-ACP + NADPH => NADP + 12-methyl-tridecanoyl-ACP  (cytosol_0)
   Genes: smb20493

258. 12-methyl-tridecanoyl-ACP:malonyl-[acyl-carrier-protein] C-acyltransferase (decarboxylating), EC 2.3.1.0
   H+ + 12-methyl-tridecanoyl-ACP + Malonyl-acyl-carrierprotein- => ACP + CO2 + 14-methyl-3-oxo-pentadecanoyl-ACP  (cytosol_0)
   Genes: (smc01785 and (smc00574 or smc04273 or smc04275)) or smc00327

259. 14-methyl-3-oxo-pentadecanoyl-ACP:NADP+ oxidoreductase, EC 1.1.1.0
   H+ + 14-methyl-3-oxo-pentadecanoyl-ACP + NADPH <=> NADP + 14-methyl-3-hydroxy-pentadecanoyl-ACP  (cytosol_0)
   Genes: smc02522 or smc00778 or smc00264 or smb20871 or sma1629 or sma1398 or smc02037 or smc00372 or smc01157 or smc00136 or smc01571 or sma2019 or smc00572 or smc04391 or smc02041 or smb21474 or sma2165 or sma1367 or smb20210 or smc01991 or sma1629 or smc00268 or smc00880

260. 14-methyl-3-hydroxy-pentadecanoyl-ACP hydro-lyase, EC 4.2.1.0
   14-methyl-3-hydroxy-pentadecanoyl-ACP <=> 14-methyl-trans-pentadec-2-enoyl-ACP + H2O  (cytosol_0)
   Genes: smc02092 or smc04277

261. 14-methyl-trans-pentadec-2-enoyl-ACP:NADP+ oxidoreductase (A-specific), EC 1.3.1.0
   14-methyl-trans-pentadec-2-enoyl-ACP + H+ + NADPH => 14-methyl-pentadecanoyl-ACP + NADP  (cytosol_0)
   Genes: smb20493

262. 14-methyl-trans-pentadec-2-enoyl-ACP:NAD+ oxidoreductase (A-specific), EC 1.3.1.0
   14-methyl-trans-pentadec-2-enoyl-ACP + H+ + NADH => 14-methyl-pentadecanoyl-ACP + NAD  (cytosol_0)
   Genes: smc00005 or smc00326

263. 12-methyl-trans-tridec-2-enoyl-ACP:NAD+ oxidoreductase (A-specific), EC 1.3.1.0
   H+ + NADH + 12-methyl-trans-tridec-2-enoyl-ACP => 12-methyl-tridecanoyl-ACP + NAD  (cytosol_0)
   Genes: smc00005 or smc00326

264. 10-methyl-trans-undec-2-enoyl-ACP:NADP+ oxidoreductase (A-specific), EC 1.3.1.0
   H+ + 10-methyl-trans-undec-2-enoyl-ACP + NADPH => NADP + 10-methyl-undecanoyl-ACP  (cytosol_0)
   Genes: smb20493

265. 8-methyl-trans-non-2-enoyl-ACP:NADP+ oxidoreductase (A-specific), EC 1.3.1.0
   8-methyl-trans-non-2-enoyl-ACP + H+ + NADPH => 8-methyl-nonanoyl-ACP + NADP  (cytosol_0)
   Genes: smb20493

266. 7-methyl-octanoyl-ACP:malonyl-[acyl-carrier-protein] C-acyltransferase (decarboxylating), EC 2.3.1.0
   H+ + Malonyl-acyl-carrierprotein- + 7-methyl-octanoyl-ACP => 9-methyl-3-oxo-decanoyl-ACP + ACP + CO2  (cytosol_0)
   Genes: (smc01785 and (smc00574 or smc04273 or smc04275)) or smc00327

267. 9-methyl-3-oxo-decanoyl-ACP:NADP+ oxidoreductase, EC 1.1.1.0
   9-methyl-3-oxo-decanoyl-ACP + H+ + NADPH <=> NADP + 9-methyl-3-hydroxy-decanoyl-ACP  (cytosol_0)
   Genes: smc02522 or smc00778 or smc00264 or smb20871 or sma1629 or sma1398 or smc02037 or smc00372 or smc01157 or smc00136 or smc01571 or sma2019 or smc00572 or smc04391 or smc02041 or smb21474 or sma2165 or sma1367 or smb20210 or smc01991 or sma1629 or smc00268 or smc00880

268. 9-methyl-3-hydroxy-decanoyl-ACP hydro-lyase, EC 4.2.1.0
   9-methyl-3-hydroxy-decanoyl-ACP <=> H2O + 9-methyl-trans-dec-2-enoyl-ACP  (cytosol_0)
   Genes: smc02092 or smc04277

269. 9-methyl-trans-dec-2-enoyl-ACP:NAD+ oxidoreductase (A-specific), EC 1.3.1.0
   H+ + NADH + 9-methyl-trans-dec-2-enoyl-ACP => 9-methyl-decanoyl-ACP + NAD  (cytosol_0)
   Genes: smc00005 or smc00326

270. 9-methyl-trans-dec-2-enoyl-ACP:NADP+ oxidoreductase (A-specific), EC 1.3.1.0
   H+ + 9-methyl-trans-dec-2-enoyl-ACP + NADPH => 9-methyl-decanoyl-ACP + NADP  (cytosol_0)
   Genes: smb20493

271. 4-methyl-pentanoyl-ACP:malonyl-[acyl-carrier-protein] C-acyltransferase (decarboxylating), EC 2.3.1.0
   H+ + Malonyl-acyl-carrierprotein- + 4-methyl-pentanoyl-ACP => 6-methyl-3-oxo-heptanoyl-ACP + ACP + CO2  (cytosol_0)
   Genes: (smc01785 and (smc00574 or smc04273 or smc04275)) or smc00327

272. 6-methyl-3-oxo-heptanoyl-ACP:NADP+ oxidoreductase, EC 1.1.1.0
   6-methyl-3-oxo-heptanoyl-ACP + H+ + NADPH <=> NADP + 6-methyl-3-hydroxy-heptanoyl-ACP  (cytosol_0)
   Genes: smc02522 or smc00778 or smc00264 or smb20871 or sma1629 or sma1398 or smc02037 or smc00372 or smc01157 or smc00136 or smc01571 or sma2019 or smc00572 or smc04391 or smc02041 or smb21474 or sma2165 or sma1367 or smb20210 or smc01991 or sma1629 or smc00268 or smc00880

273. 6-methyl-3-hydroxy-heptanoyl-ACP hydro-lyase, EC 4.2.1.0
   6-methyl-3-hydroxy-heptanoyl-ACP <=> H2O + 6-methyl-trans-hept-2-enoyl-ACP  (cytosol_0)
   Genes: smc02092 or smc04277

274. 6-methyl-trans-hept-2-enoyl-ACP:NADP+ oxidoreductase (A-specific), EC 1.3.1.0
   H+ + 6-methyl-trans-hept-2-enoyl-ACP + NADPH => NADP + 6-methyl-heptanoyl-ACP  (cytosol_0)
   Genes: smb20493

275. 6-methyl-trans-hept-2-enoyl-ACP:NAD+ oxidoreductase (A-specific), EC 1.3.1.0
   H+ + 6-methyl-trans-hept-2-enoyl-ACP + NADH => NAD + 6-methyl-heptanoyl-ACP  (cytosol_0)
   Genes: smc00005 or smc00326

276. 5-methyl-hexanoyl-ACP:malonyl-[acyl-carrier-protein] C-acyltransferase (decarboxylating), EC 2.3.1.0
   H+ + 5-methyl-hexanoyl-ACP + Malonyl-acyl-carrierprotein- => ACP + CO2 + 7-methyl-3-oxo-octanoyl-ACP  (cytosol_0)
   Genes: (smc01785 and (smc00574 or smc04273 or smc04275)) or smc00327

277. 7-methyl-3-oxo-octanoyl-ACP:NADP+ oxidoreductase, EC 1.1.1.0
   H+ + 7-methyl-3-oxo-octanoyl-ACP + NADPH <=> NADP + 7-methyl-3-hydroxy-octanoyl-ACP  (cytosol_0)
   Genes: smc02522 or smc00778 or smc00264 or smb20871 or sma1629 or sma1398 or smc02037 or smc00372 or smc01157 or smc00136 or smc01571 or sma2019 or smc00572 or smc04391 or smc02041 or smb21474 or sma2165 or sma1367 or smb20210 or smc01991 or sma1629 or smc00268 or smc00880

278. 7-methyl-3-hydroxy-octanoyl-ACP hydro-lyase, EC 4.2.1.0
   7-methyl-3-hydroxy-octanoyl-ACP <=> 7-methyl-trans-oct-2-enoyl-ACP + H2O  (cytosol_0)
   Genes: smc02092 or smc04277

279. 7-methyl-trans-oct-2-enoyl-ACP:NADP+ oxidoreductase (A-specific), EC 1.3.1.0
   7-methyl-trans-oct-2-enoyl-ACP + H+ + NADPH => NADP + 7-methyl-octanoyl-ACP  (cytosol_0)
   Genes: smb20493

280. 7-methyl-trans-oct-2-enoyl-ACP:NAD+ oxidoreductase (A-specific), EC 1.3.1.0
   7-methyl-trans-oct-2-enoyl-ACP + H+ + NADH => NAD + 7-methyl-octanoyl-ACP  (cytosol_0)
   Genes: smc00005 or smc00326

281. 2-methylpropionyl-ACP:malonyl-[acyl-carrier-protein] C-acyltransferase (decarboxylating), EC 2.3.1.0
   H+ + Malonyl-acyl-carrierprotein- + isobutyryl-ACP => ACP + CO2 + 4-methyl-3-oxo-pentanoyl-ACP  (cytosol_0)
   Genes: (smc01785 and (smc00574 or smc04273 or smc04275)) or smc00327